Amino acid metabolism: Valine, Leucine and Isoleucine biosynthesis in an organism or community that the file does not name
Subsystem of SRR9206441.asm1 (Gibbons-Lab/2021_microbiome_course_data), a genome-scale metabolic model of an organism or community that the file does not name. It holds 3 reactions and 3 genes.
The model file names no subsystems; reactions are grouped by the subsystem or pathway that their identifiers have in BiGG, VMH, KEGG or MetaCyc, so a group may be only a fragment of its pathway.

1. Acetolactate synthase (step 2) (ACLSb)
   2-(alpha-Hydroxyethyl)thiamine diphosphate + Pyruvate => (S)-2-Acetolactate + Thiamine diphosphate  (cytosol)
   Genes: k141_1124_3 or k141_599_1

2. Ketol-acid reductoisomerase (KARI_1)
   (S)-2-Aceto-2-hydroxybutanoate => (R)-3-Hydroxy-3-methyl-2-oxopentanoate  (cytosol)
   Genes: k141_2334_1

3. Ketol-acid reductoisomerase, (R)-2,3-Dihydroxy-3-methylpentanoate forming (KARI_23dhmp_1)
   (R)-3-Hydroxy-3-methyl-2-oxopentanoate + H+ + Nicotinamide adenine dinucleotide phosphate - reduced => (R)-2,3-Dihydroxy-3-methylpentanoate + Nicotinamide adenine dinucleotide phosphate  (cytosol)
   Genes: k141_2334_1

Genes: k141_1124_3, k141_599_1, k141_2334_1